Threonine and Lysine Metabolism in Achromobacter xylosoxidans
Subsystem of Achromobacter xylosoxidans GCF_001654705.1 (cristalzucsd/Achromobacter_xylosoxidans), a genome-scale metabolic model of Achromobacter xylosoxidans. It holds 19 reactions and 23 genes.
The model file names no subsystems; reactions are grouped by the subsystem or pathway that their identifiers have in BiGG, VMH, KEGG or MetaCyc, so a group may be only a fragment of its pathway.

1. L-allo-Threonine Aldolase (THRA2)
   L-Allo-threonine => Glycine + Acetaldehyde  (cytoplasm)
   Genes: G_WP_049071180__46__1 [WP_049071180.1] or G_WP_054501531__46__1 [WP_054501531.1]

2. Succinyldiaminopimelate transaminase (SDPTA), EC 2.6.1.17
   2-Oxoglutarate + N-Succinyl-LL-2,6-diaminoheptanedioate <=> L-Glutamate + N-Succinyl-2-L-amino-6-oxoheptanedioate  (cytoplasm)
   Genes: G_WP_064526417__46__1 [WP_064526417.1]

3. Aspartate kinase (ASPK), EC 2.7.2.4
   L-Aspartate + ATP <=> ADP + 4-Phospho-L-aspartate  (cytoplasm)
   Genes: G_WP_054431502__46__1 [WP_054431502.1]

4. Aspartate-semialdehyde dehydrogenase (ASAD), EC 1.2.1.11
   L-Aspartate 4-semialdehyde + Phosphate + NADP+ <=> H+ + NADPH + 4-Phospho-L-aspartate  (cytoplasm)
   Genes: G_WP_049075090__46__1 [WP_049075090.1]

5. Homoserine kinase (HSK), EC 2.7.1.39
   L-Homoserine + ATP => H+ + ADP + O-Phospho-L-homoserine  (cytoplasm)
   Genes: G_WP_064523257__46__1 [WP_064523257.1]

6. Threonine synthase (THRS), EC 4.2.3.1
   H2O + O-Phospho-L-homoserine => L-Threonine + Phosphate  (cytoplasm)
   Genes: G_WP_064524183__46__1 [WP_064524183.1]

7. Threonine aldolase (THRA), EC 4.1.2.5, 4.1.2.48
   L-Threonine => Glycine + Acetaldehyde  (cytoplasm)
   Genes: G_WP_064527383__46__1 [WP_064527383.1] or G_WP_054503609__46__1 [WP_054503609.1] or G_WP_054501531__46__1 [WP_054501531.1]

8. Homoserine dehydrogenase (NADPH) (HSDy), EC 1.1.1.3
   L-Homoserine + NADP+ <=> H+ + L-Aspartate 4-semialdehyde + NADPH  (cytoplasm)
   Genes: G_WP_049072494__46__1 [WP_049072494.1] or G_WP_064527369__46__1 [WP_064527369.1]

9. Dihydrodipicolinate synthase (DHDPS)
   L-Aspartate 4-semialdehyde + Pyruvate => H+ + 2 H2O + 2,3-Dihydrodipicolinate  (cytoplasm)
   Genes: G_WP_054503126__46__1 [WP_054503126.1]

10. Dihydrodipicolinate reductase (NADPH) (DHDPRy), EC 1.3.1.26
   H+ + NADPH + 2,3-Dihydrodipicolinate => NADP+ + 2,3,4,5-Tetrahydrodipicolinate  (cytoplasm)
   Genes: G_WP_054501741__46__1 [WP_054501741.1]

11. Tetrahydrodipicolinate succinylase (THDPS), EC 2.3.1.117
   H2O + 2,3,4,5-Tetrahydrodipicolinate + Succinyl-CoA => N-Succinyl-2-L-amino-6-oxoheptanedioate + CoA  (cytoplasm)
   Genes: G_WP_054503605__46__1 [WP_054503605.1] or G_WP_006395964__46__1 [WP_006395964.1]

12. Succinyl-diaminopimelate desuccinylase (SDPDS), EC 3.5.1.18
   N-Succinyl-LL-2,6-diaminoheptanedioate + H2O => LL-2,6-Diaminoheptanedioate + Succinate  (cytoplasm)
   Genes: G_WP_231132999__46__1 [WP_231132999.1]

13. Diaminopimelate epimerase (DAPE), EC 5.1.1.7
   LL-2,6-Diaminoheptanedioate <=> Meso-2,6-Diaminoheptanedioate  (cytoplasm)
   Genes: G_WP_064522654__46__1 [WP_064522654.1]

14. Diaminopimelate decarboxylase (DAPDC), EC 4.1.1.20
   H+ + Meso-2,6-Diaminoheptanedioate => L-Lysine + CO2  (cytoplasm)
   Genes: G_WP_064524693__46__1 [WP_064524693.1] or G_WP_054500249__46__1 [WP_054500249.1]

15. Lysine decarboxylase (LYSDC), EC 4.1.1.18
   H+ + L-Lysine => 1,5-Diaminopentane + CO2  (cytoplasm)
   Genes: G_WP_054500645__46__1 [WP_054500645.1]

16. Lysine 2,3-aminomutase (LYSAM), EC 5.4.3.2
   L-Lysine <=> (3S)-3,6-Diaminohexanoate  (cytoplasm)
   Genes: G_WP_064523147__46__1 [WP_064523147.1]

17. L-allo-threonine dehydrogenase (ATHRDHr), EC 1.1.1.381
   NADP+ + L-Allo-threonine <=> H+ + L-2-Amino-3-oxobutanoate + NADPH  (cytoplasm)
   Genes: G_WP_064528379__46__1 [WP_064528379.1]

18. L-2-amino-3-oxobutanoate decarboxylation (spontaneous) (AOBUTDs), EC 1.1.1.381
   H+ + L-2-Amino-3-oxobutanoate => Aminoacetone + CO2  (cytoplasm)
   Genes: none (spontaneous)

19. Aminopropanol dehydrogenase reversible (APPLDHr), EC 2.3.1.37, 1.1.1.75
   H+ + Aminoacetone + NADH <=> NAD+ + 1-Aminopropan-2-ol  (cytoplasm)
   Genes: G_WP_049073028__46__1 [WP_049073028.1]

Genes: G_WP_064522654__46__1, G_WP_054503126__46__1, G_WP_064524693__46__1, G_WP_054500249__46__1, G_WP_054500645__46__1, G_WP_054503605__46__1, G_WP_006395964__46__1, G_WP_049071180__46__1, G_WP_054501531__46__1, G_WP_064527383__46__1, G_WP_054503609__46__1, G_WP_064526417__46__1, G_WP_054431502__46__1, G_WP_064524183__46__1, G_WP_049075090__46__1, G_WP_064523257__46__1, G_WP_054501741__46__1, G_WP_049072494__46__1, G_WP_064527369__46__1, G_WP_049073028__46__1, G_WP_231132999__46__1, G_WP_064528379__46__1, G_WP_064523147__46__1